479117.4 (emmamglass/ProbioticsAndWomensHealth): alpha-Linolenic acid metabolism
Organism: Brevibacterium ravenspurgense
3 reactions and 2 genes.
The model file names no subsystems; reactions are grouped by the subsystem or pathway that their identifiers have in BiGG, VMH, KEGG or MetaCyc, so a group may be only a fragment of its pathway.
The model names genes by KEGG entries, such as bri:FDF13_11280. These are probably homologs, not this organism's own genes.

1. rxn07686 (rxn07686_c), EC 1.3.3.6
   OPC4-CoA + FAD <=> trans-2-Enoyl-OPC4-CoA + FADH2  (cytosol)
   Genes: bri:FDF13_11280 or cdo:CDOO_09020

2. rxn07678 (rxn07678_c), EC 1.3.3.6
   OPC8-CoA + FAD <=> trans-2-Enoyl-OPC8-CoA + FADH2  (cytosol)
   Genes: bri:FDF13_11280 or cdo:CDOO_09020

3. rxn07682 (rxn07682_c), EC 1.3.3.6
   OPC6-CoA + FAD <=> trans-2-Enoyl-OPC6-CoA + FADH2  (cytosol)
   Genes: bri:FDF13_11280 or cdo:CDOO_09020

Genes: bri:FDF13_11280, cdo:CDOO_09020